reduced_model_S14 (LewisLabUCSD/iCHO3K): VALINE, LEUCINE, AND ISOLEUCINE METABOLISM
Organism: an organism or community that the file does not name
28 reactions and 37 genes.

1. isoleucine transaminase (ILETA), EC 2.6.1.42
   2-oxoglutarate + l-isoleucine ⇌ l-glutamate(1-) + (s)-3-methyl-2-oxopentanoate  (cytosol)
   Genes: Bcat1

2. leucine transaminase (LEUTA), EC 2.6.1.42, 2.6.1.6, 2.6.1.67
   2-oxoglutarate + l-leucine ⇌ l-glutamate(1-) + 4-methyl-2-oxopentanoate  (cytosol)
   Genes: Bcat1

3. valine transaminase (VALTA), EC 2.6.1.42, 2.6.1.6
   2-oxoglutarate + l-valine ⇌ l-glutamate(1-) + 3-methyl-2-oxobutanoate  (cytosol)
   Genes: Bcat1

4. 3-oxoacid CoA-transferase (OCOAT1m), EC 2.8.3.5
   succinyl-coa + acetoacetate ⇌ succinate + acetoacetyl-coa  (mitochondrion)
   Genes: Oxct1 or LOC100771204 or LOC100772647 or LOC113833845

5. 2-oxoisovalerate dehydrogenase (acylating; 4-methyl-2-oxopentaoate), mitochondrial (OIVD1m), EC 1.2.1, 1.2.1.25
   CoA + NAD+ + 4-methyl-2-oxopentanoate → NADH + co2 + isovaleryl-coa  (mitochondrion)
   Genes: (LOC100759869 and Bckdhb and Bckdha and Dld) or (Bckdha and Bckdhb and LOC100759869 and LOC100774281)

6. acyl-CoA dehydrogenase (isovaleryl-CoA), mitochondrial (ACOAD8m), EC 1.3.8.4, 1.3.8.7, 1.3.99.10
   FAD + isovaleryl-coa → FADH2 + 3-methylbut-2-enoyl-coa  (mitochondrion)
   Genes: Ivd

7. methylcrotonoyl-CoA carboxylase, mitochondrial (MCCCrm), EC 6.4.1.4
   atp c10h12n5o13p3 + bicarbonate + 3-methylbut-2-enoyl-coa → H+ + adp c10h12n5o10p2 + phosphate + 3-methylglutaconyl-coa  (mitochondrion)
   Genes: Mccc1 and Mccc2

8. methylglutaconyl-CoA hydratase (reversible), mitochondrial (MGCHrm), EC 4.2.1.18
   h2o + 3-methylglutaconyl-coa ⇌ hydroxymethylglutaryl coa c27h39n7o20p3s  (mitochondrion)
   Genes: Auh

9. 3-Methylbutanoyl Coenzyme A: (Acceptor) 2, 3-Oxidoreductase Valine, Leucine And Isoleucine Degradation (r0655)
   ubiquinone-10 + isovaleryl-coa ⇌ ubiquinol-10 + 3-methylbut-2-enoyl-coa  (mitochondrion)
   Genes: Acadm or Ivd

10. 2-oxoisovalerate dehydrogenase (acylating; 3-methyl-2-oxobutanoate), mitochondrial (OIVD2m), EC 1.2.1.25
   CoA + NAD+ + 3-methyl-2-oxobutanoate → NADH + co2 + isobutyryl-coa  (mitochondrion)
   Genes: (LOC100759869 and Bckdhb and Bckdha and Dld) or (Bckdha and Bckdhb and LOC100759869 and LOC100774281)

11. acyl-CoA dehydrogenase (isobutyryl-CoA), mitochondrial (ACOAD9m), EC 1.3.8, 1.3.99.3
   FAD + isobutyryl-coa → FADH2 + 2-methylprop-2-enoyl-coa  (mitochondrion)
   Genes: Acadsb

12. 3-hydroxyacyl-CoA dehydratase (3-hydroxyisobutyryl-CoA) (mitochondria) (ECOAH12m), EC 4.2.1.17
   h2o + 2-methylprop-2-enoyl-coa ⇌ (s)-3-hydroxyisobutyryl-coa  (mitochondrion)
   Genes: Echs1 or (Hadha and Hadhb) or Ehhadh

13. 3-hydroxyisobutyryl-CoA hydrolase, mitochondrial (3HBCOAHLm), EC 3.1.2.4
   h2o + (s)-3-hydroxyisobutyryl-coa → CoA + H+ + 3-hydroxy-2-methylpropanoate  (mitochondrion)
   Genes: Hibch

14. 3-hydroxyisobutyrate dehydrogenase, mitochondrial (HIBDm), EC 1.1.1.31
   NAD+ + 3-hydroxy-2-methylpropanoate ⇌ H+ + NADH + 2-methyl-3-oxopropanoate  (mitochondrion)
   Genes: Hibadh

15. malonate-semialdehyde dehydrogenase (acetylating), mitochondrial (MMTSADm), EC 1.2.1.18
   CoA + NAD+ + 2-methyl-3-oxopropanoate → H+ + NADH + (r)-methylmalonyl-coa(5-)  (mitochondrion)
   Genes: Aldh6a1

16. methylmalonyl-CoA epimerase/racemase (MMEm), EC 5.1.99.1
   (r)-methylmalonyl-coa(5-) ⇌ (s)-methylmalonyl-coa(5-)  (mitochondrion)
   Genes: Mcee

17. Methylmalonyl-CoA decarboxylase, mitochondrial (MMCDm), EC 4.1.1.41, 4.1.1.9
   H+ + (s)-methylmalonyl-coa(5-) → co2 + propanoyl-coa  (mitochondrion)
   Genes: Mlycd

18. acetyl-CoA C-acetyltransferase, mitochondrial (ACACT10m), EC 2.3.1.16, 2.3.1.9
   CoA + 2-methyl-3-acetoacetyl-coa ⇌ acetyl-coa + propanoyl-coa  (mitochondrion)
   Genes: Acat1

19. Propionyl-CoA carboxylase, mitochondrial (PPCOACm), EC 6.4.1.3
   atp c10h12n5o13p3 + bicarbonate + propanoyl-coa → H+ + adp c10h12n5o10p2 + phosphate + (s)-methylmalonyl-coa(5-)  (mitochondrion)
   Genes: Pccb and Pcca

20. (S)-Methylmalonyl-CoA hydrolase (r0571), EC 3.1.2.17
   h2o + (s)-methylmalonyl-coa(5-) → CoA + H+ + methylmalonate  (mitochondrion)
   Genes: Acsf3 or Acsf2

21. (S)-Methylmalonate semialdehyde:NAD+ oxidoreductase, mitochondrial (r0643), EC 1.2.1.3
   h2o + NAD+ + 2-methyl-3-oxopropanoate ⇌ 2 H+ + NADH + methylmalonate  (mitochondrion)
   Genes: Aldh7a1 or Aldh2 or LOC100757658 or Aldh9a1 or Aldh1b1

22. (S)-3-Hydroxyisobutyryl Coenzyme A Hydro-Lyase Valine, Leucine And Isoleucine Degradation (r0669)
   h2o + 2-methylprop-2-enoyl-coa → 3-hydroxyisobutyryl coenzyme a  (mitochondrion)
   Genes: Hadha and Ehhadh and Echs1

23. RE3326 (RE3326M)
   dihydrolipoamide c8h17nos2 + isobutyryl-coa ⇌ CoA + s-(2-methylpropanoyl)-dihydrolipoamide  (mitochondrion)
   Genes: Bckdhb

24. Dihydrolipoyllysine-residue (2-methylpropanoyl)transferase, Isovaleryl-CoA forming (DHRT_ibcoa), EC 2.3.1.168
   CoA + s-(2-methylpropanoyl)-dihydrolipoamide → dihydrolipoamide c8h17nos2 + isobutyryl-coa  (mitochondrion)
   Genes: LOC100759869

25. 2-oxoisovalerate dehydrogenase (acylating; 3-methyl-2-oxopentanoate), mitochondrial (OIVD3m), EC 1.2.1, 1.2.1.25
   CoA + NAD+ + (s)-3-methyl-2-oxopentanoate → NADH + co2 + 2-methylbutanoyl-coa  (mitochondrion)
   Genes: (LOC100759869 and Bckdhb and Bckdha and Dld) or (Bckdha and Bckdhb and LOC100759869 and LOC100774281)

26. acyl-CoA dehydrogenase (2-methylbutanoyl-CoA), mitochondrial (ACOAD10m), EC 1.3.99.3
   FAD + 2-methylbutanoyl-coa → FADH2 + trans-2-methylbut-2-enoyl-coa  (mitochondrion)
   Genes: Acadsb

27. 2-Methylprop-2-enoyl-CoA (2-Methylbut-2-enoyl-CoA), mitochondrial (ECOAH9m), EC 4.2.1.17
   h2o + trans-2-methylbut-2-enoyl-coa ⇌ (s)-3-hydroxy-2-methylbutyryl-coa  (mitochondrion)
   Genes: Echs1 or (Hadha and Hadhb) or Ehhadh

28. 3-hydroxyacyl-CoA dehydrogenase (2-Methylacetoacetyl-CoA), mitochondrial (HACD9m), EC 1.1.1.178, 1.1.1.35
   NAD+ + (s)-3-hydroxy-2-methylbutyryl-coa ⇌ H+ + NADH + 2-methyl-3-acetoacetyl-coa  (mitochondrion)
   Genes: Hsd17b10 or Ehhadh or Hadh